De Novo Triacylglycerol Biosynthesis TG(14:1(9Z)/20:4(5Z,8Z,11Z,14Z)/20:5(5Z,8Z,11Z,14Z,17Z)) (SMP0088680, PW089699)

Organism: Rattus norvegicus
Category: Metabolic

Description
A triglyceride (TG, triacylglycerol, TAG, or triacylglyceride) is an ester derived from glycerol and three fatty acids. Triglycerides are the main constituents of body fat in humans and other animals, as well as vegetable fat. They are also present in the blood to enable the bidirectional transference of adipose fat and blood glucose from the liver, and are a major component of human skin oils (Wikipedia). De novo biosynthesis of triglycerides is also known as the phosphatidic acid pathway, and it is mainly associated with the liver and adipose tissue. All membrane-localized enzymes are coloured dark green in the image. First, dihydroxyacetone phosphate (or glycerone phosphate) from glycolysis is used by the cytosolic enzyme glycerol-3-phosphate dehydrogenase [NAD(+)] to synthesize sn-glycerol 3-phosphate. Second, the mitochondrial outer membrane enzyme glycerol-3-phosphate acyltransferase esterifies an acyl-group to the sn-1 position of sn-glycerol 3-phosphate to form 1-acyl-sn-glycerol 3-phosphate (lysophosphatidic acid or LPA). The next three steps are localized to the endoplasmic reticulum membrane. The enzyme 1-acyl-sn-glycerol-3-phosphate acyltransferase converts LPA into phosphatidic acid (1,2-diacyl-sn-glycerol 3-phosphate) by esterifying an acyl-group to the sn-2 position of the glycerol backbone. Next, magnesium-dependent phosphatidate phosphatase catalyzes the conversion of phosphatidic acid into diacylglycerol. Last, the enzyme diacylglycerol O-acyltransferase synthesizes triacylglycerol from diacylglycerol and a fatty acyl-CoA.

Steps
1. NADH + Dihydroxyacetone phosphate + Hydrogen Ion => NAD + Glycerol 3-phosphate; enzyme: Glycerol-3-phosphate dehydrogenase [NAD(+)], cytoplasmic (Gpd1l)
2. Myristoleoyl-CoA + Glycerol 3-phosphate => Coenzyme A + LPA(14:1(9Z)/0:0); enzyme: Glycerol-3-phosphate acyltransferase 2, mitochondrial (Gpat2)
3. Transport: LPA(14:1(9Z)/0:0) [Mitochondrial Outer Membrane] => LPA(14:1(9Z)/0:0) [Endoplasmic Reticulum Membrane]
4. Arachidonyl-CoA + LPA(14:1(9Z)/0:0) => Coenzyme A + PA(14:1(9Z)/20:4(5Z,8Z,11Z,14Z)); enzyme: 1-acylglycerol-3-phosphate O-acyltransferase 1
5. Water + PA(14:1(9Z)/20:4(5Z,8Z,11Z,14Z)) => DG(14:1(9Z)/20:4(5Z,8Z,11Z,14Z)/0:0) + Phosphate; enzyme: Lipin 2
6. Eicosapentaenoyl-CoA + DG(14:1(9Z)/20:4(5Z,8Z,11Z,14Z)/0:0) => Coenzyme A + TG(14:1(9Z)/20:4(5Z,8Z,11Z,14Z)/20:5(5Z,8Z,11Z,14Z,17Z)); enzyme: Diacylglycerol O-acyltransferase (Dgat1)

Linked pathways
Glycolysis via Dihydroxyacetone phosphate

Proteins
Glycerol-3-phosphate dehydrogenase [NAD(+)] (Gpd1l, D3ZAP9); Glycerol-3-phosphate acyltransferase 2, mitochondrial (Gpat2, D3ZI76); 1-acylglycerol-3-phosphate O-acyltransferase 1; Lipin 2; Diacylglycerol O-acyltransferase 1 (Dgat1, Q9ERM3)

Metabolites
Arachidonyl-CoA; Coenzyme A; DG(14:1(9Z)/20:4(5Z,8Z,11Z,14Z)/0:0); Dihydroxyacetone phosphate; Eicosapentaenoyl-CoA; Glycerol 3-phosphate; Hydrogen Ion; LPA(14:1(9Z)/0:0); Myristoleoyl-CoA; NAD; NADH; PA(14:1(9Z)/20:4(5Z,8Z,11Z,14Z)); Phosphate; TG(14:1(9Z)/20:4(5Z,8Z,11Z,14Z)/20:5(5Z,8Z,11Z,14Z,17Z)); Water